Path2Models BMID000000140929: Terpenoid backbone biosynthesis
Organism: Desulfotomaculum reducens (strain MI-1)
18 reactions and 29 genes.
The model assigns no subsystems; reactions are grouped by the KEGG pathway of their KEGG reaction, so a group may be only a fragment of its pathway. Arrows are two-way because the pipeline did not curate directions.

- CoA + acetoacetyl-CoA(4-) <-> 2 acetyl-CoA(4-) in the intracellular. Acetyl-CoA:acetyl-CoA C-acetyltransferase (EC 2.3.1.16, 2.3.1.9), encoded by Dred_0400 or Dred_1491 or Dred_1784 or Dred_1892. KEGG R00238.
- H(+) + pyruvate + D-glyceraldehyde 3-phosphate <-> CO(2) + 1-deoxy-D-xylulose 5-phosphate(2-) in the intracellular. 1-Deoxy-D-xylulose-5-phosphate pyruvate-lyase (carboxylating) (EC 2.2.1.7), encoded by Dred_1078 or MetaCyc_GHP6_1121_MONOMER. KEGG R05636.
- H(+) + NADPH + 1-deoxy-D-xylulose 5-phosphate(2-) <-> 2-C-methyl-D-erythritol 4-phosphate(2-) + NADP(+) in the intracellular. 1-Deoxy-D-xylulose-5-phosphate isomeroreductase (EC 1.1.1.267), encoded by Dred_1970 or MetaCyc_GHP6_2025_MONOMER. KEGG R05688.
- H(+) + diphosphate(3-) + 4-CDP-2-C-methyl-D-erythritol(2-) <-> H(+) + 2-C-methyl-D-erythritol 4-phosphate(2-) + CTP(3-) in the intracellular. CTP: 2-C-Methyl-D-erythritol 4-phosphate cytidylyltransferase (EC 2.7.7.60), encoded by Dred_0187 or MetaCyc_GHP6_208_MONOMER or MetaCyc_GHP6_2840_MONOMER. KEGG R05633.
- Dimethylallyl diphosphate + H2O + NADP(+) <-> H(+) + NADPH + 1-hydroxy-2-methyl-2-(E)-butenyl 4-diphosphate in the intracellular. dimethyallyl diphosphate:NADP+ oxidoreductase (EC 1.17.1.2), encoded by Dred_1154 or MetaCyc_GHP6_1197_MONOMER. KEGG R07219.
- H(+) + 2-C-methyl-D-erythritol 2,4-cyclic diphosphate(2-) + 2 reduced ferredoxin <-> 2 oxidized ferredoxin + H2O + 1-hydroxy-2-methyl-2-(E)-butenyl 4-diphosphate in the intracellular. (E)-4-hydroxy-3-methylbut-2-en-1-yl-diphosphate:oxidized ferredoxin oxidoreductase (hydrating) (EC 1.17.7.1), encoded by Dred_1968 or MetaCyc_GHP6_2023_MONOMER. KEGG R08689.
- Dimethylallyl diphosphate + H2O + NAD(+) <-> H(+) + NADH(2-) + 1-hydroxy-2-methyl-2-(E)-butenyl 4-diphosphate in the intracellular. R08210 (EC 1.17.1.2), encoded by Dred_1154. KEGG R08210.
- H2O + NADP(+) + Isopentenyl diphosphate <-> H(+) + NADPH + 1-hydroxy-2-methyl-2-(E)-butenyl 4-diphosphate in the intracellular. isopentenyl-diphosphate:NAD(P)+ oxidoreductase (EC 1.17.1.2), encoded by Dred_1154 or MetaCyc_GHP6_1197_MONOMER. KEGG R05884.
- H2O + NAD(+) + Isopentenyl diphosphate <-> H(+) + NADH(2-) + 1-hydroxy-2-methyl-2-(E)-butenyl 4-diphosphate in the intracellular. isopentenyl-diphosphate:NAD+ oxidoreductase (EC 1.17.1.2), encoded by Dred_1154. KEGG R08209.
- H(+) + 4-CDP-2-C-methyl-D-erythritol 2-phosphate + ADP <-> 4-CDP-2-C-methyl-D-erythritol(2-) + ATP in the intracellular. ATP:4-(Cytidine 5'-diphospho)-2-C-methyl-D-erythritol 2-phosphotransferase (EC 2.7.1.148), encoded by Dred_0094 or MetaCyc_GHP6_107_MONOMER. KEGG R05634.
- 4-CDP-2-C-methyl-D-erythritol 2-phosphate <-> 2-C-methyl-D-erythritol 2,4-cyclic diphosphate(2-) + CMP in the intracellular. 2-Phospho-4-(cytidine 5'-diphospho)-2-C-methyl-D-erythritol CMP-lyase (cyclizing) (EC 4.6.1.12), encoded by Dred_0188 or MetaCyc_GHP6_209_MONOMER. KEGG R05637.
- Dimethylallyl diphosphate <-> Isopentenyl diphosphate in the intracellular. Isopentenyl-diphosphate delta3-delta2-isomerase (EC 5.3.3.2), encoded by Dred_0474 or MetaCyc_GHP6_508_MONOMER. KEGG R01123.
- Dimethylallyl diphosphate + Isopentenyl diphosphate <-> Geranyl diphosphate + diphosphate(3-) in the intracellular. GPPSYN-RXN (EC 2.5.1.1, 2.5.1.10, 2.5.1.29), encoded by Dred_1076. KEGG R01658.
- Geranyl diphosphate + Isopentenyl diphosphate <-> diphosphate(3-) + Farnesyl diphosphate in the intracellular. Geranyl-diphosphate:isopentenyl-diphosphate geranyltrans-transferase (EC 2.5.1.1, 2.5.1.10, 2.5.1.29), encoded by Dred_1076. KEGG R02003.
- Farnesyl diphosphate + 8 Isopentenyl diphosphate <-> 8 diphosphate(3-) + Undecaprenyl diphosphate in the intracellular. (2E,6E)-farnesyl-diphosphate:isopentenyl-diphosphate cistransferase (adding 8 isopentenyl units) (EC 2.5.1.31), encoded by Dred_1450 or Dred_1973 or MetaCyc_GHP6_1503_MONOMER or MetaCyc_GHP6_2028_MONOMER. KEGG R06447.
- Farnesyl diphosphate + Isopentenyl diphosphate <-> diphosphate(3-) + Geranylgeranyl diphosphate in the intracellular. trans,trans-Farnesyl-diphosphate:isopentenyl-diphosphate farnesyltranstransferase (EC 2.5.1.29), encoded by Dred_1076. KEGG R02061.
- Farnesyl diphosphate + 4 Isopentenyl diphosphate <-> 4 diphosphate(3-) + all-trans-Heptaprenyl diphosphate in the intracellular. (2E,6E)-farnesyl-diphosphate:isopentenyl-diphosphate farnesyltranstransferase (adding 4 isopentenyl units) (EC 2.5.1.30), encoded by Dred_2166 or MetaCyc_GHP6_2231_MONOMER. KEGG R09247.
- H2O + S-Farnesyl protein <-> a peptide + Protein C-terminal S-farnesyl-L-cysteine in the intracellular. CAAX protease (EC 3.4.22.-, 3.4.24.84), encoded by Dred_3217. KEGG R09845.